iGC535_Pyruvate (cristalzucsd/Nitrosomonaseuropaea): Glycerophospholipid metabolism
Organism: an organism or community that the file does not name
81 reactions and 11 genes.
The model file names no subsystems; reactions are grouped by the subsystem or pathway that their identifiers have in BiGG, VMH, KEGG or MetaCyc, so a group may be only a fragment of its pathway.

1. Glycerol-3-phosphate acyltransferase (C12:0), EC 2.3.1.15
   Dodecanoyl-ACP (n-C12:0ACP) + Glycerol 3-phosphate -> 1-dodecanoyl-sn-glycerol 3-phosphate + Acyl carrier protein  (cytosol)
   Genes: ALW85_RS08585

2. Glycerol-3-phosphate acyltransferase (C14:0), EC 2.3.1.15
   Glycerol 3-phosphate + Myristoyl-ACP (n-C14:0ACP) -> 1-tetradecanoyl-sn-glycerol 3-phosphate + Acyl carrier protein  (cytosol)
   Genes: ALW85_RS08585

3. 1-tetradecanoyl-sn-glycerol 3-phosphate O-acyltransferase (n-C14:0), EC 2.3.1.51
   1-tetradecanoyl-sn-glycerol 3-phosphate + Myristoyl-ACP (n-C14:0ACP) -> Acyl carrier protein + 1,2-ditetradecanoyl-sn-glycerol 3-phosphate  (cytosol)
   Genes: ALW85_RS03215 or ALW85_RS06145

4. CDP-diacylglycerol synthetase (n-C14:0), EC 2.7.7.41
   CTP + H+ + 1,2-ditetradecanoyl-sn-glycerol 3-phosphate -> CDP-1,2-ditetradecanoylglycerol + Diphosphate  (cytosol)
   Genes: ALW85_RS08915

5. Phosphatidylglycerol synthase (n-C14:0)
   CDP-1,2-ditetradecanoylglycerol + Glycerol 3-phosphate -> CMP + H+ + Phosphatidylglycerophosphate (ditetradecanoyl, n-C14:0)  (cytosol)
   Genes: ALW85_RS11100

6. Phosphatidylglycerol phosphate phosphatase (n-C14:0)
   H2O + Phosphatidylglycerophosphate (ditetradecanoyl, n-C14:0) -> Phosphatidylglycerol (ditetradecanoyl, n-C14:0) + Phosphate  (cytosol)
   Genes: ALW85_RS13350

7. Cardiolipin synthase (n-C14:0)
   2 Phosphatidylglycerol (ditetradecanoyl, n-C14:0) <-> Cardiolipin (tetratetradecanoyl, n-C14:0) + Glycerol  (cytosol)
   Genes: ALW85_RS00390

8. Cardiolipin synthase (n-C12:0)
   2 Phosphatidylglycerol (didodecanoyl, n-C12:0) <-> Cardiolipin (tetradodecanoyl, n-C12:0) + Glycerol  (cytosol)
   Genes: ALW85_RS00390

9. Cardiolipin synthase (n-C16:0)
   2 Phosphatidylglycerol (dihexadecanoyl, n-C16:0) <-> Cardiolipin (tetrahexadecanoyl, n-C16:0) + Glycerol  (cytosol)
   Genes: ALW85_RS00390

10. Cardiolipin synthase (n-C16:1)
   2 Phosphatidylglycerol (dihexadec-9-enoyl, n-C16:1) <-> Cardiolipin (tetrahexadec-9-enoyl, n-C16:1) + Glycerol  (cytosol)
   Genes: ALW85_RS00390

11. Cardiolipin synthase (n-C18:0)
   2 Phosphatidylglycerol (dioctadecanoyl, n-C18:0) <-> Cardiolipin (tetraoctadecanoyl, n-C18:0) + Glycerol  (cytosol)
   Genes: ALW85_RS00390

12. Cardiolipin synthase (n-C18:1)
   2 Phosphatidylglycerol (dioctadec-11-enoyl, n-C18:1) <-> Cardiolipin (tetraoctadec-11-enoyl, n-C18:1) + Glycerol  (cytosol)
   Genes: ALW85_RS00390

13. Phosphatidylserine syntase (n-C14:0)
   CDP-1,2-ditetradecanoylglycerol + L-Serine -> CMP + H+ + Phosphatidylserine (ditetradecanoyl, n-C14:0)  (cytosol)
   Genes: ALW85_RS06880

14. Phosphatidylserine decarboxylase (n-C14:0)
   H+ + Phosphatidylserine (ditetradecanoyl, n-C14:0) -> CO2 + Phosphatidylethanolamine (ditetradecanoyl, n-C14:0)  (cytosol)
   Genes: ALW85_RS06885

15. Glycerol-3-phosphate acyltransferase (C16:0), EC 2.3.1.15
   Glycerol 3-phosphate + Palmitoyl-ACP (n-C16:0ACP) -> 1-hexadecanoyl-sn-glycerol 3-phosphate + Acyl carrier protein  (cytosol)
   Genes: ALW85_RS08585

16. 1-hexadecanoyl-sn-glycerol 3-phosphate O-acyltransferase (n-C16:0), EC 2.3.1.51
   1-hexadecanoyl-sn-glycerol 3-phosphate + Palmitoyl-ACP (n-C16:0ACP) -> Acyl carrier protein + 1,2-dihexadecanoyl-sn-glycerol 3-phosphate  (cytosol)
   Genes: ALW85_RS03215 or ALW85_RS06145

17. CDP-diacylglycerol synthetase (n-C16:0), EC 2.7.7.41
   CTP + H+ + 1,2-dihexadecanoyl-sn-glycerol 3-phosphate -> CDP-1,2-dihexadecanoylglycerol + Diphosphate  (cytosol)
   Genes: ALW85_RS08915

18. Phosphatidylglycerol synthase (n-C16:0), EC 2.7.8.5
   CDP-1,2-dihexadecanoylglycerol + Glycerol 3-phosphate -> CMP + H+ + Phosphatidylglycerophosphate (dihexadecanoyl, n-C16:0)  (cytosol)
   Genes: ALW85_RS11100

19. Phosphatidylglycerol phosphate phosphatase (n-C16:0), EC 3.1.3.27
   H2O + Phosphatidylglycerophosphate (dihexadecanoyl, n-C16:0) -> Phosphatidylglycerol (dihexadecanoyl, n-C16:0) + Phosphate  (cytosol)
   Genes: ALW85_RS13350

20. Phosphatidylserine syntase (n-C16:0), EC 2.7.8.8
   CDP-1,2-dihexadecanoylglycerol + L-Serine -> CMP + H+ + Phosphatidylserine (dihexadecanoyl, n-C16:0)  (cytosol)
   Genes: ALW85_RS06880

21. Phosphatidylserine decarboxylase (n-C16:0), EC 4.1.1.65
   H+ + Phosphatidylserine (dihexadecanoyl, n-C16:0) -> CO2 + Phosphatidylethanolamine (dihexadecanoyl, n-C16:0)  (cytosol)
   Genes: ALW85_RS06885

22. Glycerol-3-phosphate acyltransferase (C16:1), EC 2.3.1.15
   Glycerol 3-phosphate + Cis-hexadec-9-enoyl-[acyl-carrier protein] (n-C16:1) -> 1-hexadec-9-enoyl-sn-glycerol 3-phosphate + Acyl carrier protein  (cytosol)
   Genes: ALW85_RS08585

23. 1-hexadec-7-enoyl-sn-glycerol 3-phosphate O-acyltransferase (n-C16:1), EC 2.3.1.51
   1-hexadec-9-enoyl-sn-glycerol 3-phosphate + Cis-hexadec-9-enoyl-[acyl-carrier protein] (n-C16:1) -> Acyl carrier protein + 1,2-dihexadec-9-enoyl-sn-glycerol 3-phosphate  (cytosol)
   Genes: ALW85_RS03215 or ALW85_RS06145

24. CDP-diacylglycerol synthetase (n-C16:1), EC 2.7.7.41
   CTP + H+ + 1,2-dihexadec-9-enoyl-sn-glycerol 3-phosphate -> CDP-1,2-dihexadec-9-enoylglycerol + Diphosphate  (cytosol)
   Genes: ALW85_RS08915

25. Phosphatidylglycerol synthase (n-C16:1), EC 2.7.8.5
   CDP-1,2-dihexadec-9-enoylglycerol + Glycerol 3-phosphate -> CMP + H+ + Phosphatidylglycerophosphate (dihexadec-9-enoyl, n-C16:1)  (cytosol)
   Genes: ALW85_RS11100

26. Phosphatidylglycerol phosphate phosphatase (n-C16:1), EC 3.1.3.27
   H2O + Phosphatidylglycerophosphate (dihexadec-9-enoyl, n-C16:1) -> Phosphatidylglycerol (dihexadec-9-enoyl, n-C16:1) + Phosphate  (cytosol)
   Genes: ALW85_RS13350

27. Phosphatidylserine syntase (n-C16:1), EC 2.7.8.8
   CDP-1,2-dihexadec-9-enoylglycerol + L-Serine -> CMP + H+ + Phosphatidylserine (dihexadec-9-enoyl, n-C16:1)  (cytosol)
   Genes: ALW85_RS06880

28. Phosphatidylserine decarboxylase (n-C16:1), EC 4.1.1.65
   H+ + Phosphatidylserine (dihexadec-9-enoyl, n-C16:1) -> CO2 + Phosphatidylethanolamine (dihexadec-9enoyl, n-C16:1)  (cytosol)
   Genes: ALW85_RS06885

29. Glycerol-3-phosphate acyltransferase (C18:0), EC 2.3.1.15
   Glycerol 3-phosphate + Octadecanoyl-ACP (n-C18:0ACP) -> 1-octadecanoyl-sn-glycerol 3-phosphate + Acyl carrier protein  (cytosol)
   Genes: ALW85_RS08585

30. Glycerol-3-phosphate acyltransferase (C18:1), EC 2.3.1.15
   Glycerol 3-phosphate + Cis-octadec-11-enoyl-[acyl-carrier protein] (n-C18:1) -> 1-octadec-11-enoyl-sn-glycerol 3-phosphate + Acyl carrier protein  (cytosol)
   Genes: ALW85_RS08585

31. 1-octadec-7-enoyl-sn-glycerol 3-phosphate O-acyltransferase (n-C18:1), EC 2.3.1.51
   1-octadec-11-enoyl-sn-glycerol 3-phosphate + Cis-octadec-11-enoyl-[acyl-carrier protein] (n-C18:1) -> Acyl carrier protein + 1,2-dioctadec-11-enoyl-sn-glycerol 3-phosphate  (cytosol)
   Genes: ALW85_RS03215 or ALW85_RS06145

32. CDP-diacylglycerol synthetase (n-C18:1), EC 2.7.7.41
   CTP + H+ + 1,2-dioctadec-11-enoyl-sn-glycerol 3-phosphate -> CDP-1,2-dioctadec-11-enoylglycerol + Diphosphate  (cytosol)
   Genes: ALW85_RS08915

33. Phosphatidylglycerol synthase (n-C18:1), EC 2.7.8.5
   CDP-1,2-dioctadec-11-enoylglycerol + Glycerol 3-phosphate -> CMP + H+ + Phosphatidylglycerophosphate (dioctadec-11-enoyl, n-C18:1)  (cytosol)
   Genes: ALW85_RS11100

34. Phosphatidylglycerol phosphate phosphatase (n-C18:1), EC 3.1.3.27
   H2O + Phosphatidylglycerophosphate (dioctadec-11-enoyl, n-C18:1) -> Phosphatidylglycerol (dioctadec-11-enoyl, n-C18:1) + Phosphate  (cytosol)
   Genes: ALW85_RS13350

35. Phosphatidylserine syntase (n-C18:1), EC 2.7.8.8
   CDP-1,2-dioctadec-11-enoylglycerol + L-Serine -> CMP + H+ + Phosphatidylserine (dioctadec-11-enoyl, n-C18:1)  (cytosol)
   Genes: ALW85_RS06880

36. Phosphatidylserine decarboxylase (n-C18:1), EC 4.1.1.65
   H+ + Phosphatidylserine (dioctadec-11-enoyl, n-C18:1) -> CO2 + Phosphatidylethanolamine (dioctadec-11-enoyl, n-C18:1)  (cytosol)
   Genes: ALW85_RS06885

37. 2-acyl-glycerophospho-ethanolamine acyltransferase (n-C12:0)
   2-Acyl-sn-glycero-3-phosphoethanolamine (n-C12:0) + ATP + Dodecanoate (n-C12:0) -> AMP + Phosphatidylethanolamine (didodecanoyl, n-C12:0) + Diphosphate  (cytosol)
   Genes: ALW85_RS12630

38. 2-acyl-glycerophospho-ethanolamine acyltransferase (n-C14:0)
   2-Acyl-sn-glycero-3-phosphoethanolamine (n-C14:0) + ATP + Tetradecanoate (n-C14:0) -> AMP + Phosphatidylethanolamine (ditetradecanoyl, n-C14:0) + Diphosphate  (cytosol)
   Genes: ALW85_RS12630

39. 2-acyl-glycerophospho-ethanolamine acyltransferase (n-C14:1)
   2-Acyl-sn-glycero-3-phosphoethanolamine (n-C14:1) + ATP + Tetradecenoate (n-C14:1) -> AMP + Phosphatidylethanolamine (ditetradec-7-enoyl, n-C14:1) + Diphosphate  (cytosol)
   Genes: ALW85_RS12630

40. 2-acyl-glycerophospho-ethanolamine acyltransferase (n-C16:0), EC 2.3.1.40
   2-Acyl-sn-glycero-3-phosphoethanolamine (n-C16:0) + ATP + Hexadecanoate (n-C16:0) -> AMP + Phosphatidylethanolamine (dihexadecanoyl, n-C16:0) + Diphosphate  (cytosol)
   Genes: ALW85_RS12630

41. 2-acyl-glycerophospho-ethanolamine acyltransferase (n-C16:1)
   2-Acyl-sn-glycero-3-phosphoethanolamine (n-C16:1) + ATP + Hexadecenoate (n-C16:1) -> AMP + Phosphatidylethanolamine (dihexadec-9enoyl, n-C16:1) + Diphosphate  (cytosol)
   Genes: ALW85_RS12630

42. 2-acyl-glycerophospho-ethanolamine acyltransferase (n-C18:0), EC 2.3.1.40
   2-Acyl-sn-glycero-3-phosphoethanolamine (n-C18:0) + ATP + Octadecanoate (n-C18:0) -> AMP + Phosphatidylethanolamine (dioctadecanoyl, n-C18:0) + Diphosphate  (cytosol)
   Genes: ALW85_RS12630

43. 2-acyl-glycerophospho-ethanolamine acyltransferase (n-C18:1)
   2-Acyl-sn-glycero-3-phosphoethanolamine (n-C18:1) + ATP + Octadecenoate (n-C18:1) -> AMP + Phosphatidylethanolamine (dioctadec-11-enoyl, n-C18:1) + Diphosphate  (cytosol)
   Genes: ALW85_RS12630

44. 2-acyl-glycerophospho-glycerol acyltransferase (n-C12:0)
   2-Acyl-sn-glycero-3-phosphoglycerol (n-C12:0) + ATP + Dodecanoate (n-C12:0) -> AMP + Phosphatidylglycerol (didodecanoyl, n-C12:0) + Diphosphate  (cytosol)
   Genes: ALW85_RS12630

45. 2-acyl-glycerophospho-glycerol acyltransferase (n-C14:0)
   2-Acyl-sn-glycero-3-phosphoglycerol (n-C14:0) + ATP + Tetradecanoate (n-C14:0) -> AMP + Phosphatidylglycerol (ditetradecanoyl, n-C14:0) + Diphosphate  (cytosol)
   Genes: ALW85_RS12630

46. 2-acyl-glycerophospho-glycerol acyltransferase (n-C14:1)
   2-Acyl-sn-glycero-3-phosphoglycerol (n-C14:1) + ATP + Tetradecenoate (n-C14:1) -> AMP + Phosphatidylglycerol (ditetradec-7-enoyl, n-C14:1) + Diphosphate  (cytosol)
   Genes: ALW85_RS12630

47. 2-acyl-glycerophospho-glycerol acyltransferase (n-C16:0)
   2-Acyl-sn-glycero-3-phosphoglycerol (n-C16:0) + ATP + Hexadecanoate (n-C16:0) -> AMP + Phosphatidylglycerol (dihexadecanoyl, n-C16:0) + Diphosphate  (cytosol)
   Genes: ALW85_RS12630

48. 2-acyl-glycerophospho-glycerol acyltransferase (n-C16:1)
   2-Acyl-sn-glycero-3-phosphoglycerol (n-C16:1) + ATP + Hexadecenoate (n-C16:1) -> AMP + Phosphatidylglycerol (dihexadec-9-enoyl, n-C16:1) + Diphosphate  (cytosol)
   Genes: ALW85_RS12630

49. 2-acyl-glycerophospho-glycerol acyltransferase (n-C18:0)
   2-Acyl-sn-glycero-3-phosphoglycerol (n-C18:0) + ATP + Octadecanoate (n-C18:0) -> AMP + Phosphatidylglycerol (dioctadecanoyl, n-C18:0) + Diphosphate  (cytosol)
   Genes: ALW85_RS12630

50. 2-acyl-glycerophospho-glycerol acyltransferase (n-C18:1)
   2-Acyl-sn-glycero-3-phosphoglycerol (n-C18:1) + ATP + Octadecenoate (n-C18:1) -> AMP + Phosphatidylglycerol (dioctadec-11-enoyl, n-C18:1) + Diphosphate  (cytosol)
   Genes: ALW85_RS12630

51. Acyl-(acyl carrier protein):phosphate acyltransferase (C12:0)
   Dodecanoyl-ACP (n-C12:0ACP) + H+ + Phosphate -> Acyl carrier protein + Dodecanoly-phosphate (n-C12:0)  (cytosol)
   Genes: ALW85_RS08585

52. Acyl-(acyl carrier protein):phosphate acyltransferase (C14:0)
   H+ + Myristoyl-ACP (n-C14:0ACP) + Phosphate -> Acyl carrier protein + Tetradecanoyl-phosphate (n-C14:0)  (cytosol)
   Genes: ALW85_RS08585

53. Acyl-(acyl carrier protein):phosphate acyltransferase (C14:1)
   H+ + Phosphate + Cis-tetradec-7-enoyl-[acyl-carrier protein] (n-C14:1) -> Acyl carrier protein + Tetradecanoyl-phosphate (n-C14:1)  (cytosol)
   Genes: ALW85_RS08585

54. Acyl-(acyl carrier protein):phosphate acyltransferase (C16:0)
   H+ + Palmitoyl-ACP (n-C16:0ACP) + Phosphate -> Acyl carrier protein + Hexadecanoyl-phosphate (n-C16:0)  (cytosol)
   Genes: ALW85_RS08585

55. Acyl-(acyl carrier protein):phosphate acyltransferase (C16:1)
   H+ + Cis-hexadec-9-enoyl-[acyl-carrier protein] (n-C16:1) + Phosphate -> Acyl carrier protein + Hexadecanoyl-phosphate (n-C16:1)  (cytosol)
   Genes: ALW85_RS08585

56. Acyl-(acyl carrier protein):phosphate acyltransferase (C18:0)
   H+ + Octadecanoyl-ACP (n-C18:0ACP) + Phosphate -> Acyl carrier protein + Octadecanoyl-phosphate (n-C18:0)  (cytosol)
   Genes: ALW85_RS08585

57. Acyl-(acyl carrier protein):phosphate acyltransferase (C18:1)
   H+ + Cis-octadec-11-enoyl-[acyl-carrier protein] (n-C18:1) + Phosphate -> Acyl carrier protein + Octadecanoyl-phosphate (n-C18:1)  (cytosol)
   Genes: ALW85_RS08585

58. Phosphatidylglycerol synthase (n-C12:0), EC 2.7.8.5
   CDP-1,2-didodecanoylglycerol + Glycerol 3-phosphate -> CMP + H+ + Phosphatidylglycerophosphate (didodecanoyl, n-C12:0)  (cytosol)
   Genes: ALW85_RS11100

59. Phosphatidylglycerol synthase (n-C14:1)
   CDP-1,2-ditetradec-7-enoylglycerol + Glycerol 3-phosphate -> CMP + H+ + Phosphatidylglycerophosphate (ditetradec-7-enoyl, n-C14:1)  (cytosol)
   Genes: ALW85_RS11100

60. Phosphatidylglycerol synthase (n-C18:0), EC 2.7.8.5
   CDP-1,2-dioctadecanoylglycerol + Glycerol 3-phosphate -> CMP + H+ + Phosphatidylglycerophosphate (dioctadecanoyl, n-C18:0)  (cytosol)
   Genes: ALW85_RS11100

61. Lysophospholipase L1 (2-acylglycerophosphotidate, n-C12:0) (periplasm), EC 3.1.1.5
   1-dodecanoyl-sn-glycerol 3-phosphate + H2O -> Dodecanoate (n-C12:0) + Glycerol 3-phosphate + H+  (periplasm)
   Genes: ALW85_RS07610

62. Lysophospholipase L1 (2-acylglycerophosphotidate, n-C14:0) (periplasm), EC 3.1.1.5
   1-tetradecanoyl-sn-glycerol 3-phosphate + H2O -> Glycerol 3-phosphate + H+ + Tetradecanoate (n-C14:0)  (periplasm)
   Genes: ALW85_RS07610

63. Lysophospholipase L1 (2-acylglycerophosphotidate, n-C14:1) (periplasm), EC 3.1.1.5
   1-tetradec-7-enoyl-sn-glycerol 3-phosphate + H2O -> Glycerol 3-phosphate + H+ + Tetradecenoate (n-C14:1)  (periplasm)
   Genes: ALW85_RS07610

64. Lysophospholipase L1 (2-acylglycerophosphotidate, n-C16:0) (periplasm), EC 3.1.1.5
   1-hexadecanoyl-sn-glycerol 3-phosphate + H2O -> Glycerol 3-phosphate + H+ + Hexadecanoate (n-C16:0)  (periplasm)
   Genes: ALW85_RS07610

65. Lysophospholipase L1 (2-acylglycerophosphotidate, n-C16:1) (periplasm)
   1-hexadec-9-enoyl-sn-glycerol 3-phosphate + H2O -> Glycerol 3-phosphate + H+ + Hexadecenoate (n-C16:1)  (periplasm)
   Genes: ALW85_RS07610

66. Lysophospholipase L1 (2-acylglycerophosphotidate, n-C18:0) (periplasm), EC 3.1.1.5
   1-octadecanoyl-sn-glycerol 3-phosphate + H2O -> Glycerol 3-phosphate + H+ + Octadecanoate (n-C18:0)  (periplasm)
   Genes: ALW85_RS07610

67. Lysophospholipase L1 (2-acylglycerophosphotidate, n-C18:1) (periplasm)
   1-octadec-11-enoyl-sn-glycerol 3-phosphate + H2O -> Glycerol 3-phosphate + H+ + Octadecenoate (n-C18:1)  (periplasm)
   Genes: ALW85_RS07610

68. Lysophospholipase L1 (2-acylglycerophosphoethanolamine, n-C12:0) (periplasm)
   1-Acyl-sn-glycero-3-phosphoethanolamine (n-C12:0) + H2O -> Dodecanoate (n-C12:0) + Sn-Glycero-3-phosphoethanolamine + H+  (periplasm)
   Genes: ALW85_RS07610

69. Lysophospholipase L1 (2-acylglycerophosphoethanolamine, n-C14:0) (periplasm)
   1-Acyl-sn-glycero-3-phosphoethanolamine (n-C14:0) + H2O -> Sn-Glycero-3-phosphoethanolamine + H+ + Tetradecanoate (n-C14:0)  (periplasm)
   Genes: ALW85_RS07610

70. Lysophospholipase L1 (2-acylglycerophosphoethanolamine, n-C14:1) (periplasm)
   1-Acyl-sn-glycero-3-phosphoethanolamine (n-C14:1) + H2O -> Sn-Glycero-3-phosphoethanolamine + H+ + Tetradecenoate (n-C14:1)  (periplasm)
   Genes: ALW85_RS07610

71. Lysophospholipase L1 (2-acylglycerophosphoethanolamine, n-C16:0) (periplasm)
   1-Acyl-sn-glycero-3-phosphoethanolamine (n-C16:0) + H2O -> Sn-Glycero-3-phosphoethanolamine + H+ + Hexadecanoate (n-C16:0)  (periplasm)
   Genes: ALW85_RS07610

72. Lysophospholipase L1 (2-acylglycerophosphoethanolamine, n-C16:1) (periplasm)
   1-Acyl-sn-glycero-3-phosphoethanolamine (n-C16:1) + H2O -> Sn-Glycero-3-phosphoethanolamine + H+ + Hexadecenoate (n-C16:1)  (periplasm)
   Genes: ALW85_RS07610

73. Lysophospholipase L1 (2-acylglycerophosphoethanolamine, n-C18:0) (periplasm)
   1-Acyl-sn-glycero-3-phosphoethanolamine (n-C18:0) + H2O -> Sn-Glycero-3-phosphoethanolamine + H+ + Octadecanoate (n-C18:0)  (periplasm)
   Genes: ALW85_RS07610

74. Lysophospholipase L1 (2-acylglycerophosphoethanolamine, n-C18:1) (periplasm)
   1-Acyl-sn-glycero-3-phosphoethanolamine (n-C18:1) + H2O -> Sn-Glycero-3-phosphoethanolamine + H+ + Octadecenoate (n-C18:1)  (periplasm)
   Genes: ALW85_RS07610

75. Lysophospholipase L1 (2-acylglycerophosphoglycerol, n-C12:0) (periplasm)
   1-Acyl-sn-glycero-3-phosphoglycerol (n-C12:0) + H2O -> Dodecanoate (n-C12:0) + Glycerophosphoglycerol + H+  (periplasm)
   Genes: ALW85_RS07610

76. Lysophospholipase L1 (2-acylglycerophosphoglycerol, n-C14:0) (periplasm)
   1-Acyl-sn-glycero-3-phosphoglycerol (n-C14:0) + H2O -> Glycerophosphoglycerol + H+ + Tetradecanoate (n-C14:0)  (periplasm)
   Genes: ALW85_RS07610

77. Lysophospholipase L1 (2-acylglycerophosphoglycerol, n-C14:1) (periplasm)
   1-Acyl-sn-glycero-3-phosphoglycerol (n-C14:1) + H2O -> Glycerophosphoglycerol + H+ + Tetradecenoate (n-C14:1)  (periplasm)
   Genes: ALW85_RS07610

78. Lysophospholipase L1 (2-acylglycerophosphoglycerol, n-C16:0) (periplasm)
   1-Acyl-sn-glycero-3-phosphoglycerol (n-C16:0) + H2O -> Glycerophosphoglycerol + H+ + Hexadecanoate (n-C16:0)  (periplasm)
   Genes: ALW85_RS07610

79. Lysophospholipase L1 (2-acylglycerophosphoglycerol, n-C16:1) (periplasm)
   1-Acyl-sn-glycero-3-phosphoglycerol (n-C16:1) + H2O -> Glycerophosphoglycerol + H+ + Hexadecenoate (n-C16:1)  (periplasm)
   Genes: ALW85_RS07610

80. Lysophospholipase L1 (2-acylglycerophosphoglycerol, n-C18:0) (periplasm)
   1-Acyl-sn-glycero-3-phosphoglycerol (n-C18:0) + H2O -> Glycerophosphoglycerol + H+ + Octadecanoate (n-C18:0)  (periplasm)
   Genes: ALW85_RS07610

81. Lysophospholipase L1 (2-acylglycerophosphoglycerol, n-C18:1) (periplasm)
   1-Acyl-sn-glycero-3-phosphoglycerol (n-C18:1) + H2O -> Glycerophosphoglycerol + H+ + Octadecenoate (n-C18:1)  (periplasm)
   Genes: ALW85_RS07610

Genes: ALW85_RS03215, ALW85_RS06145, ALW85_RS00390, ALW85_RS08915, ALW85_RS08585, ALW85_RS13350, ALW85_RS11100, ALW85_RS06885, ALW85_RS06880, ALW85_RS12630, ALW85_RS07610